Cardiolipin Biosynthesis CL(20:3(11Z,14Z,17Z)/18:4(6Z,9Z,12Z,15Z)/22:5(4Z,7Z,10Z,13Z,16Z)/18:1(9Z)) (SMP0244224)

Organism: Homo sapiens
Category: Metabolite Pathway / Metabolic

Summary:
Cardiolipin (CL) is an important component of the inner mitochondrial membrane where it constitutes about 20% of the total lipid composition. It is essential for the optimal function of numerous enzymes that are involved in mitochondrial energy metabolism (Wikipedia). Cardiolipin biosynthesis occurs mainly in the mitochondria, but there also exists an alternative synthesis route for CDP-diacylglycerol that takes place in the endoplasmic reticulum. This second route may supplement this pathway. All membrane-localized enzymes are coloured dark green in the image. First, dihydroxyacetone phosphate (or glycerone phosphate) from glycolysis is used by the cytosolic enzyme glycerol-3-phosphate dehydrogenase [NAD(+)] to synthesize sn-glycerol 3-phosphate. Second, the mitochondrial outer membrane enzyme glycerol-3-phosphate acyltransferase esterifies an acyl-group to the sn-1 position of sn-glycerol 3-phosphate to form 1-acyl-sn-glycerol 3-phosphate (lysophosphatidic acid or LPA). Third, the enzyme 1-acyl-sn-glycerol-3-phosphate acyltransferase converts LPA into phosphatidic acid (PA or 1,2-diacyl-sn-glycerol 3-phosphate) by esterifying an acyl-group to the sn-2 position of the glycerol backbone. PA is then transferred to the inner mitochondrial membrane to continue cardiolipin synthesis. Fourth, magnesium-dependent phosphatidate cytidylyltransferase catalyzes the conversion of PA into CDP-diacylglycerol. Fifth, CDP-diacylglycerol--glycerol-3-phosphate 3-phosphatidyltransferase synthesizes phosphatidylglycerophosphate (PGP). Sixth, phosphatidylglycerophosphatase and protein-tyrosine phosphatase dephosphorylates PGP to form phosphatidylglycerol (PG). Last, cardiolipin synthase catalyzes the synthesis of cardiolipin by transferring a phosphatidyl group from a second CDP-diacylglycerol to PG. It requires a divalent metal cation cofactor.

Proteins:
Glycerol-3-phosphate dehydrogenase [NAD(+)], cytoplasmic (GPD1, P21695); 1-Acyl-sn-glycerol-3-phosphate acyltransferase epsilon (AGPAT5, Q9NUQ2); Phosphatidate cytidylyltransferase 2 (CDS2, O95674); CDP-diacylglycerol--glycerol-3-phosphate 3-phosphatidyltransferase, mitochondrial (PGS1, Q32NB8); Phosphatidylglycerophosphatase and protein-tyrosine phosphatase 1 (PTPMT1, Q8WUK0); Cardiolipin synthase (CRLS1, Q9UJA2); Glycerol-3-phosphate acyltransferase

Genes in the diagram:
GPAM

Metabolites:
CDP-DG(22:5(4Z,7Z,10Z,13Z,16Z)/18:1(9Z)); Coenzyme A; Cytidine monophosphate; Cytidine triphosphate; Dihydroxyacetone phosphate; Eicosatrienoyl-CoA; Glycerol 3-phosphate; Hydrogen Ion; NAD; NADH; PG(16:0/16:0); Phosphate; Pyrophosphate; Stearidonoyl-CoA; Water

Reactions among these elements:
1. Dihydroxyacetone phosphate + NADH => Glycerol 3-phosphate + NAD; catalysed by Glycerol-3-phosphate dehydrogenase [NAD(+)], cytoplasmic (GPD1)

References:
PMID 16678169, PMID 21173190, PMID 22409430, PMID 18238778, PMID 16460752, PMID 24549054, PMID 7772607, PMID 14702039, PMID 17974005